adenine and adenosine salvage V in an organism or community that the file does not name
Subsystem of F_prausnitzii_A2165 (cumbof/muODE), a genome-scale metabolic model of an organism or community that the file does not name. It holds 13 reactions and 2 genes.

1. Adenosine aminohydrolase (rxn01137_c0), EC 3.5.4.4
   H2O + H+ + Adenosine -> NH3 + Inosine  (cytosol)

2. inosine:phosphate alpha-D-ribosyltransferase (rxn01358_c0), EC 2.4.2.1
   Phosphate + Inosine <-> Ribose 1-phosphate + HYXN  (cytosol)
   Genes: CP022479_1_2542

3. Deoxyinosine:orthophosphate ribosyltransferase (rxn01985_c0), EC 2.4.2.2, 2.4.2.4
   Phosphate + Deoxyinosine <-> HYXN + deoxyribose-1-phosphate  (cytosol)
   Genes: CP022479_1_2542 or CP022479_1_2549

4. Deoxyguanosine:orthophosphate ribosyltransferase (rxn01446_c0), EC 2.4.2.2, 2.4.2.4
   Phosphate + Deoxyguanosine <-> Guanine + deoxyribose-1-phosphate  (cytosol)
   Genes: CP022479_1_2542 or CP022479_1_2549

5. guanosine:phosphate alpha-D-ribosyltransferase (rxn01548_c0), EC 2.4.2.1
   Phosphate + Guanosine <-> Ribose 1-phosphate + Guanine  (cytosol)
   Genes: CP022479_1_2542

6. Adenosine:phosphate alpha-D-ribosyltransferase (rxn01138_c0), EC 2.4.2.1
   Phosphate + Adenosine <-> Adenine + Ribose 1-phosphate  (cytosol)
   Genes: CP022479_1_2542

7. Deoxyadenosine:orthophosphate ribosyltransferase (rxn01859_c0), EC 2.4.2.1
   Phosphate + Deoxyadenosine <-> Adenine + deoxyribose-1-phosphate  (cytosol)
   Genes: CP022479_1_2542

8. deoxyuridine:orthophosphate 2-deoxy-D-ribosyltransferase (rxn01799_c0), EC 2.4.2.2, 2.4.2.4
   Phosphate + Deoxyuridine <-> Uracil + deoxyribose-1-phosphate  (cytosol)
   Genes: CP022479_1_2542 or CP022479_1_2549

9. purine-nucleoside:phosphate ribosyltransferase (rxn01684_c0), EC 2.4.2.1
   Phosphate + Nebularine <-> Ribose 1-phosphate + Purine  (cytosol)
   Genes: CP022479_1_2542

10. N-Ribosylnicotinamide:orthophosphate ribosyltransferase (rxn01646_c0), EC 2.4.2.1
   Phosphate + N-Ribosylnicotinamide -> H+ + Ribose 1-phosphate + Nicotinamide  (cytosol)
   Genes: CP022479_1_2542

11. Nicotinate D-ribonucleoside:orthophosphate ribosyltransferase (rxn01647_c0), EC 2.4.2.1
   Phosphate + Nicotinate D-ribonucleoside -> H+ + Ribose 1-phosphate + Niacin  (cytosol)
   Genes: CP022479_1_2542

12. Xanthosine:orthophosphate ribosyltransferase (rxn01649_c0), EC 2.4.2.1
   Phosphate + Xanthosine -> Ribose 1-phosphate + XAN  (cytosol)
   Genes: CP022479_1_2542

13. Deoxyadenosine aminohydrolase (rxn01858_c0), EC 3.5.4.4
   H2O + H+ + Deoxyadenosine -> NH3 + Deoxyinosine  (cytosol)

Genes: CP022479_1_2542, CP022479_1_2549